One subsystem of FNED7-bin-6_model_KBase_model (celawson87/reverseEcology), a genome-scale metabolic model of an organism or community that the file does not name: 55 reactions and 61 genes.
The model file names no subsystems; reactions are grouped by the subsystem or pathway that their identifiers have in BiGG, VMH, KEGG or MetaCyc, so a group may be only a fragment of its pathway.

1. D xylose transport via ABC system
   H2O [cytosol_0] + ATP [cytosol_0] + Xylose [extracellular_0] → ADP [cytosol_0] + Phosphate [cytosol_0] + H+ [cytosol_0] + Xylose [cytosol_0]
   Genes: FNED7-bin-6.genome.CDS.1534

2. oligopeptide transporting ATPase, EC 3.6.3.23, 3.A.1.5.-
   H2O [cytosol_0] + ATP [cytosol_0] + L-alanylglycine [extracellular_0] → ADP [cytosol_0] + Phosphate [cytosol_0] + H+ [cytosol_0] + L-alanylglycine [cytosol_0]
   Genes: ((FNED7-bin-6.genome.CDS.1285 or FNED7-bin-6.genome.CDS.1573)) or ((FNED7-bin-6.genome.CDS.1287)) or ((FNED7-bin-6.genome.CDS.1286 or FNED7-bin-6.genome.CDS.1574)) or ((FNED7-bin-6.genome.CDS.1576 or FNED7-bin-6.genome.CDS.1289))

3. Dipeptide transport via ABC system (ala-thr), EC 3.A.1.5.-
   H2O [cytosol_0] + ATP [cytosol_0] + ala-L-Thr-L [extracellular_0] → ADP [cytosol_0] + Phosphate [cytosol_0] + H+ [cytosol_0] + ala-L-Thr-L [cytosol_0]
   Genes: ((FNED7-bin-6.genome.CDS.1285 or FNED7-bin-6.genome.CDS.1573)) or ((FNED7-bin-6.genome.CDS.1287)) or ((FNED7-bin-6.genome.CDS.1286 or FNED7-bin-6.genome.CDS.1574)) or ((FNED7-bin-6.genome.CDS.1289 or FNED7-bin-6.genome.CDS.1576))

4. Dipeptide transport via ABC system (ala-glu), EC 3.A.1.5.-
   H2O [cytosol_0] + ATP [cytosol_0] + ala-L-glu-L [extracellular_0] → ADP [cytosol_0] + Phosphate [cytosol_0] + H+ [cytosol_0] + ala-L-glu-L [cytosol_0]
   Genes: ((FNED7-bin-6.genome.CDS.1285 or FNED7-bin-6.genome.CDS.1573)) or ((FNED7-bin-6.genome.CDS.1287)) or ((FNED7-bin-6.genome.CDS.1574 or FNED7-bin-6.genome.CDS.1286)) or ((FNED7-bin-6.genome.CDS.1289 or FNED7-bin-6.genome.CDS.1576))

5. ATP phosphohydrolase glycerol 3 phosphate importing, EC 3.6.3.20, 7.6.2.j
   H2O [cytosol_0] + ATP [cytosol_0] + Glycerol-3-phosphate [extracellular_0] → ADP [cytosol_0] + Phosphate [cytosol_0] + H+ [cytosol_0] + Glycerol-3-phosphate [cytosol_0]
   Genes: FNED7-bin-6.genome.CDS.1988

6. H2Ot5
   H2O [cytosol_0] → H2O [extracellular_0]
   Genes: unknown gene

7. NAD(P) transhydrogenase, EC 1.6.1.1
   NADH [cytosol_0] + NADP [cytosol_0] + 2 H+ [extracellular_0] ⇌ NAD [cytosol_0] + NADPH [cytosol_0] + 2 H+ [cytosol_0]
   Genes: (FNED7-bin-6.genome.CDS.1901) and (FNED7-bin-6.genome.CDS.1900 or FNED7-bin-6.genome.CDS.1899)

8. nonpolar amino acid transporting ATPase, EC 3.6.3.22
   H2O [cytosol_0] + ATP [cytosol_0] + L-Leucine [extracellular_0] → ADP [cytosol_0] + Phosphate [cytosol_0] + H+ [cytosol_0] + L-Leucine [cytosol_0]
   Genes: ((FNED7-bin-6.genome.CDS.1690 or FNED7-bin-6.genome.CDS.2018)) or ((FNED7-bin-6.genome.CDS.2015 or FNED7-bin-6.genome.CDS.1694)) or ((FNED7-bin-6.genome.CDS.2016 or FNED7-bin-6.genome.CDS.1692)) or ((FNED7-bin-6.genome.CDS.2019 or FNED7-bin-6.genome.CDS.1691)) or ((FNED7-bin-6.genome.CDS.2017 or FNED7-bin-6.genome.CDS.1693))

9. oligopeptide transporting ATPase, EC 3.6.3.23, 3.A.1.5.-
   H2O [cytosol_0] + ATP [cytosol_0] + Cys-Gly [extracellular_0] → ADP [cytosol_0] + Phosphate [cytosol_0] + H+ [cytosol_0] + Cys-Gly [cytosol_0]
   Genes: ((FNED7-bin-6.genome.CDS.1285 or FNED7-bin-6.genome.CDS.1573)) or ((FNED7-bin-6.genome.CDS.1287)) or ((FNED7-bin-6.genome.CDS.1574 or FNED7-bin-6.genome.CDS.1286)) or ((FNED7-bin-6.genome.CDS.1576 or FNED7-bin-6.genome.CDS.1289))

10. Ammonia transport via diffusion
   NH3 [extracellular_0] ⇌ NH3 [cytosol_0]
   Genes: FNED7-bin-6.genome.CDS.1426

11. oligopeptide transporting ATPase, EC 3.6.3.23, 3.A.1.5.-
   H2O [cytosol_0] + ATP [cytosol_0] + Gly-Met [extracellular_0] → ADP [cytosol_0] + Phosphate [cytosol_0] + H+ [cytosol_0] + Gly-Met [cytosol_0]
   Genes: ((FNED7-bin-6.genome.CDS.1285 or FNED7-bin-6.genome.CDS.1573)) or ((FNED7-bin-6.genome.CDS.1287)) or ((FNED7-bin-6.genome.CDS.1286 or FNED7-bin-6.genome.CDS.1574)) or ((FNED7-bin-6.genome.CDS.1576 or FNED7-bin-6.genome.CDS.1289))

12. phosphate transporting ATPase, EC 3.6.3.27, 3.A.1.7.-, 7.3.2.1
   H2O [cytosol_0] + ATP [cytosol_0] + Phosphate [extracellular_0] ⇌ ADP [cytosol_0] + 2 Phosphate [cytosol_0] + H+ [cytosol_0]
   Genes: (FNED7-bin-6.genome.CDS.1420) and (FNED7-bin-6.genome.CDS.1423) and (FNED7-bin-6.genome.CDS.1421) and (FNED7-bin-6.genome.CDS.1422)

13. cytochrome oxidase bo3 (ubiquinol-8: 2.5 protons)
   0.5 O2 [cytosol_0] + 2.5 H+ [cytosol_0] + Ubiquinol-8 [cytosol_0] → H2O [cytosol_0] + 2.5 H+ [extracellular_0] + Ubiquinone-8 [cytosol_0]
   Genes: FNED7-bin-6.genome.CDS.1884 or FNED7-bin-6.genome.CDS.1883

14. oligopeptide transporting ATPase, EC 3.6.3.23, 3.A.1.5.-
   H2O [cytosol_0] + ATP [cytosol_0] + ala-L-asp-L [extracellular_0] → ADP [cytosol_0] + Phosphate [cytosol_0] + H+ [cytosol_0] + ala-L-asp-L [cytosol_0]
   Genes: ((FNED7-bin-6.genome.CDS.1573 or FNED7-bin-6.genome.CDS.1285)) or ((FNED7-bin-6.genome.CDS.1287)) or ((FNED7-bin-6.genome.CDS.1286 or FNED7-bin-6.genome.CDS.1574)) or ((FNED7-bin-6.genome.CDS.1576 or FNED7-bin-6.genome.CDS.1289))

15. Gly-Phe ABC transporters, EC 3.A.1.5.-
   H2O [cytosol_0] + ATP [cytosol_0] + Gly-Phe [extracellular_0] → ADP [cytosol_0] + Phosphate [cytosol_0] + H+ [cytosol_0] + Gly-Phe [cytosol_0]
   Genes: ((FNED7-bin-6.genome.CDS.1573 or FNED7-bin-6.genome.CDS.1285)) or ((FNED7-bin-6.genome.CDS.1287)) or ((FNED7-bin-6.genome.CDS.1286 or FNED7-bin-6.genome.CDS.1574)) or ((FNED7-bin-6.genome.CDS.1289 or FNED7-bin-6.genome.CDS.1576))

16. spermidine transport via ABC system, EC 3.6.3.31
   H2O [cytosol_0] + ATP [cytosol_0] + Spermidine [extracellular_0] → ADP [cytosol_0] + Phosphate [cytosol_0] + H+ [cytosol_0] + Spermidine [cytosol_0]
   Genes: (FNED7-bin-6.genome.CDS.1366) and (FNED7-bin-6.genome.CDS.1367) and (FNED7-bin-6.genome.CDS.1365)

17. Gly-Cys ABC transporters, EC 3.A.1.5.-
   H2O [cytosol_0] + ATP [cytosol_0] + Gly-Cys [extracellular_0] → ADP [cytosol_0] + Phosphate [cytosol_0] + H+ [cytosol_0] + Gly-Cys [cytosol_0]
   Genes: ((FNED7-bin-6.genome.CDS.1573 or FNED7-bin-6.genome.CDS.1285)) or ((FNED7-bin-6.genome.CDS.1287)) or ((FNED7-bin-6.genome.CDS.1574 or FNED7-bin-6.genome.CDS.1286)) or ((FNED7-bin-6.genome.CDS.1289 or FNED7-bin-6.genome.CDS.1576))

18. putrescine transport via ABC system, EC 3.6.3.31
   H2O [cytosol_0] + ATP [cytosol_0] + Putrescine [extracellular_0] → ADP [cytosol_0] + Phosphate [cytosol_0] + H+ [cytosol_0] + Putrescine [cytosol_0]
   Genes: (FNED7-bin-6.genome.CDS.1367) and (FNED7-bin-6.genome.CDS.1366) and (FNED7-bin-6.genome.CDS.1365)

19. NADH dehydrogenase (ubiquinone-8 & 3.5 protons), EC 1.6.5.3
   NADH [cytosol_0] + 4.5 H+ [cytosol_0] + Ubiquinone-8 [cytosol_0] ⇌ NAD [cytosol_0] + 3.5 H+ [extracellular_0] + Ubiquinol-8 [cytosol_0]
   Genes: (FNED7-bin-6.genome.CDS.2074) and (FNED7-bin-6.genome.CDS.2076) and (FNED7-bin-6.genome.CDS.2072) and (FNED7-bin-6.genome.CDS.2069) and (FNED7-bin-6.genome.CDS.2073) and (FNED7-bin-6.genome.CDS.2071) and (FNED7-bin-6.genome.CDS.2082) and (FNED7-bin-6.genome.CDS.2070) and (FNED7-bin-6.genome.CDS.2075) and (FNED7-bin-6.genome.CDS.2077) and (FNED7-bin-6.genome.CDS.2078) and (FNED7-bin-6.genome.CDS.2080) and (FNED7-bin-6.genome.CDS.2079) and (FNED7-bin-6.genome.CDS.2081)

20. oligopeptide transporting ATPase, EC 3.6.3.23, 3.A.1.5.-
   H2O [cytosol_0] + ATP [cytosol_0] + Gly-Gln [extracellular_0] → ADP [cytosol_0] + Phosphate [cytosol_0] + H+ [cytosol_0] + Gly-Gln [cytosol_0]
   Genes: ((FNED7-bin-6.genome.CDS.1573 or FNED7-bin-6.genome.CDS.1285)) or ((FNED7-bin-6.genome.CDS.1287)) or ((FNED7-bin-6.genome.CDS.1286 or FNED7-bin-6.genome.CDS.1574)) or ((FNED7-bin-6.genome.CDS.1289 or FNED7-bin-6.genome.CDS.1576))

21. allantoin transport in via proton symport
   H+ [extracellular_0] + Allantoin [extracellular_0] ⇌ H+ [cytosol_0] + Allantoin [cytosol_0]
   Genes: FNED7-bin-6.genome.CDS.2146

22. cytosine transport in via proton symport
   H+ [extracellular_0] + Cytosine [extracellular_0] ⇌ H+ [cytosol_0] + Cytosine [cytosol_0]
   Genes: FNED7-bin-6.genome.CDS.2146

23. Thiamine transporter
   H+ [extracellular_0] + Thiamin [extracellular_0] ⇌ H+ [cytosol_0] + Thiamin [cytosol_0]
   Genes: FNED7-bin-6.genome.CDS.2146

24. monosaccharide transporting ATPase, EC 3.6.3.17
   H2O [cytosol_0] + ATP [cytosol_0] + Thyminose [extracellular_0] → ADP [cytosol_0] + Phosphate [cytosol_0] + H+ [cytosol_0] + Thyminose [cytosol_0]
   Genes: (FNED7-bin-6.genome.CDS.2190 or FNED7-bin-6.genome.CDS.2154) and (FNED7-bin-6.genome.CDS.1535 or FNED7-bin-6.genome.CDS.2153)

25. Gly-Try ABC transporters, EC 3.A.1.5.-
   H2O [cytosol_0] + ATP [cytosol_0] + Gly-Tyr [extracellular_0] → ADP [cytosol_0] + Phosphate [cytosol_0] + H+ [cytosol_0] + Gly-Tyr [cytosol_0]
   Genes: ((FNED7-bin-6.genome.CDS.1285 or FNED7-bin-6.genome.CDS.1573)) or ((FNED7-bin-6.genome.CDS.1287)) or ((FNED7-bin-6.genome.CDS.1286 or FNED7-bin-6.genome.CDS.1574)) or ((FNED7-bin-6.genome.CDS.1289 or FNED7-bin-6.genome.CDS.1576))

26. sulfate transporting ATPase, EC 3.6.3.25
   H2O [cytosol_0] + ATP [cytosol_0] + Sulfate [extracellular_0] → ADP [cytosol_0] + Phosphate [cytosol_0] + Sulfate [cytosol_0] + H+ [cytosol_0]
   Genes: FNED7-bin-6.genome.CDS.1602

27. sulfate transport in via proton symport, EC 2.A.53.-.-
   Sulfate [extracellular_0] + H+ [extracellular_0] ⇌ Sulfate [cytosol_0] + H+ [cytosol_0]
   Genes: FNED7-bin-6.genome.CDS.1750

28. ATP phosphohydrolase ferric ion transporting, EC 3.6.3.30, 7.2.2.e
   H2O [cytosol_0] + ATP [cytosol_0] + fe3 [extracellular_0] → ADP [cytosol_0] + Phosphate [cytosol_0] + H+ [cytosol_0] + fe3 [cytosol_0]
   Genes: unknown gene

29. Proton sodium antiport
   H+ [cytosol_0] + Na+ [extracellular_0] ⇌ H+ [extracellular_0] + Na+ [cytosol_0]
   Genes: FNED7-bin-6.genome.CDS.1957

30. manganese transport in via proton symport, EC 2.A.55.-.-
   Mn2+ [extracellular_0] + H+ [extracellular_0] → Mn2+ [cytosol_0] + H+ [cytosol_0]
   Genes: FNED7-bin-6.genome.CDS.1950

31. cobalt transport in/out via permease (no H+)
   Co2+ [cytosol_0] ⇌ Co2+ [extracellular_0]
   Genes: FNED7-bin-6.genome.CDS.1280

32. oligopeptide transporting ATPase, EC 3.6.3.23, 3.A.1.5.-
   H2O [cytosol_0] + ATP [cytosol_0] + Ala-Leu [extracellular_0] → ADP [cytosol_0] + Phosphate [cytosol_0] + H+ [cytosol_0] + Ala-Leu [cytosol_0]
   Genes: ((FNED7-bin-6.genome.CDS.1285 or FNED7-bin-6.genome.CDS.1573)) or ((FNED7-bin-6.genome.CDS.1287)) or ((FNED7-bin-6.genome.CDS.1574 or FNED7-bin-6.genome.CDS.1286)) or ((FNED7-bin-6.genome.CDS.1289 or FNED7-bin-6.genome.CDS.1576))

33. oligopeptide transporting ATPase, EC 3.6.3.23
   H2O [cytosol_0] + ATP [cytosol_0] + gly-asp-L [extracellular_0] → ADP [cytosol_0] + Phosphate [cytosol_0] + H+ [cytosol_0] + gly-asp-L [cytosol_0]
   Genes: ((FNED7-bin-6.genome.CDS.1573 or FNED7-bin-6.genome.CDS.1285)) or ((FNED7-bin-6.genome.CDS.1287)) or ((FNED7-bin-6.genome.CDS.1286 or FNED7-bin-6.genome.CDS.1574)) or ((FNED7-bin-6.genome.CDS.1576 or FNED7-bin-6.genome.CDS.1289))

34. cytochrome oxidase bd (menaquinol-8: 2 protons)
   0.5 O2 [cytosol_0] + 2 H+ [cytosol_0] + Menaquinol 8 [cytosol_0] → H2O [cytosol_0] + 2 H+ [extracellular_0] + Menaquinone 8 [cytosol_0]
   Genes: FNED7-bin-6.genome.CDS.1884 or FNED7-bin-6.genome.CDS.1883

35. Hypoxanthine ion-coupled transport
   H+ [extracellular_0] + HYXN [extracellular_0] ⇌ H+ [cytosol_0] + HYXN [cytosol_0]
   Genes: FNED7-bin-6.genome.CDS.1762

36. Dipeptide transport via ABC system (gly-pro-L), EC 3.A.1.5.-
   H2O [cytosol_0] + ATP [cytosol_0] + gly-pro-L [extracellular_0] → ADP [cytosol_0] + Phosphate [cytosol_0] + H+ [cytosol_0] + gly-pro-L [cytosol_0]
   Genes: ((FNED7-bin-6.genome.CDS.1573 or FNED7-bin-6.genome.CDS.1285)) or ((FNED7-bin-6.genome.CDS.1287)) or ((FNED7-bin-6.genome.CDS.1574 or FNED7-bin-6.genome.CDS.1286)) or ((FNED7-bin-6.genome.CDS.1289 or FNED7-bin-6.genome.CDS.1576))

37. cytochrome-c oxidase (H+/e- = 2), EC 1.9.3.1
   0.5 O2 [cytosol_0] + 6 H+ [cytosol_0] + 2 Cytochrome c2+ [cytosol_0] ⇌ H2O [cytosol_0] + 4 H+ [extracellular_0] + 2 Cytochrome c3+ [cytosol_0]
   Genes: (FNED7-bin-6.genome.CDS.2143) and (FNED7-bin-6.genome.CDS.2144)

38. thiosulfate transport via ABC system, EC 3.6.3.25, 7.3.2.d
   H2O [cytosol_0] + ATP [cytosol_0] + H2S2O3 [extracellular_0] → ADP [cytosol_0] + Phosphate [cytosol_0] + H+ [cytosol_0] + H2S2O3 [cytosol_0]
   Genes: FNED7-bin-6.genome.CDS.1602

39. Gly-Leu ABC transporters, EC 3.A.1.5.-
   H2O [cytosol_0] + ATP [cytosol_0] + Gly-Leu [extracellular_0] → ADP [cytosol_0] + Phosphate [cytosol_0] + H+ [cytosol_0] + Gly-Leu [cytosol_0]
   Genes: ((FNED7-bin-6.genome.CDS.1573 or FNED7-bin-6.genome.CDS.1285)) or ((FNED7-bin-6.genome.CDS.1287)) or ((FNED7-bin-6.genome.CDS.1574 or FNED7-bin-6.genome.CDS.1286)) or ((FNED7-bin-6.genome.CDS.1576 or FNED7-bin-6.genome.CDS.1289))

40. nonpolar amino acid transporting ATPase, EC 3.6.3.22
   H2O [cytosol_0] + ATP [cytosol_0] + L-Isoleucine [extracellular_0] → ADP [cytosol_0] + Phosphate [cytosol_0] + H+ [cytosol_0] + L-Isoleucine [cytosol_0]
   Genes: ((FNED7-bin-6.genome.CDS.1690 or FNED7-bin-6.genome.CDS.2018)) or ((FNED7-bin-6.genome.CDS.2015 or FNED7-bin-6.genome.CDS.1694)) or ((FNED7-bin-6.genome.CDS.2016 or FNED7-bin-6.genome.CDS.1692)) or ((FNED7-bin-6.genome.CDS.1691 or FNED7-bin-6.genome.CDS.2019)) or ((FNED7-bin-6.genome.CDS.2017 or FNED7-bin-6.genome.CDS.1693))

41. Biotin ABC transporter
   H2O [cytosol_0] + ATP [cytosol_0] + BIOT [extracellular_0] → ADP [cytosol_0] + Phosphate [cytosol_0] + H+ [cytosol_0] + BIOT [cytosol_0]
   Genes: FNED7-bin-6.genome.CDS.2084

42. O2 transport via diffusion
   O2 [extracellular_0] ⇌ O2 [cytosol_0]
   Genes: unknown gene

43. Dipeptide transport via ABC system (gly-glu)
   H2O [cytosol_0] + ATP [cytosol_0] + gly-glu-L [extracellular_0] → ADP [cytosol_0] + Phosphate [cytosol_0] + H+ [cytosol_0] + gly-glu-L [cytosol_0]
   Genes: ((FNED7-bin-6.genome.CDS.1573 or FNED7-bin-6.genome.CDS.1285)) or ((FNED7-bin-6.genome.CDS.1287)) or ((FNED7-bin-6.genome.CDS.1574 or FNED7-bin-6.genome.CDS.1286)) or ((FNED7-bin-6.genome.CDS.1289 or FNED7-bin-6.genome.CDS.1576))

44. oligopeptide transporting ATPase, EC 3.6.3.23, 3.A.1.5.-
   H2O [cytosol_0] + ATP [cytosol_0] + Ala-Gln [extracellular_0] → ADP [cytosol_0] + Phosphate [cytosol_0] + H+ [cytosol_0] + Ala-Gln [cytosol_0]
   Genes: ((FNED7-bin-6.genome.CDS.1573 or FNED7-bin-6.genome.CDS.1285)) or ((FNED7-bin-6.genome.CDS.1287)) or ((FNED7-bin-6.genome.CDS.1574 or FNED7-bin-6.genome.CDS.1286)) or ((FNED7-bin-6.genome.CDS.1576 or FNED7-bin-6.genome.CDS.1289))

45. Uracil permease, EC 2.A.40.-.-
   H+ [extracellular_0] + Uracil [extracellular_0] ⇌ H+ [cytosol_0] + Uracil [cytosol_0]
   Genes: FNED7-bin-6.genome.CDS.2146

46. Dipeptide transport via ABC system (met-ala), EC 3.A.1.5.-
   H2O [cytosol_0] + ATP [cytosol_0] + met-L-ala-L [extracellular_0] → ADP [cytosol_0] + Phosphate [cytosol_0] + H+ [cytosol_0] + met-L-ala-L [cytosol_0]
   Genes: ((FNED7-bin-6.genome.CDS.1573 or FNED7-bin-6.genome.CDS.1285)) or ((FNED7-bin-6.genome.CDS.1287)) or ((FNED7-bin-6.genome.CDS.1286 or FNED7-bin-6.genome.CDS.1574)) or ((FNED7-bin-6.genome.CDS.1576 or FNED7-bin-6.genome.CDS.1289))

47. nonpolar amino acid transporting ATPase, EC 3.6.3.22
   H2O [cytosol_0] + ATP [cytosol_0] + L-Valine [extracellular_0] → ADP [cytosol_0] + Phosphate [cytosol_0] + H+ [cytosol_0] + L-Valine [cytosol_0]
   Genes: ((FNED7-bin-6.genome.CDS.2018 or FNED7-bin-6.genome.CDS.1690)) or ((FNED7-bin-6.genome.CDS.2015 or FNED7-bin-6.genome.CDS.1694)) or ((FNED7-bin-6.genome.CDS.1692 or FNED7-bin-6.genome.CDS.2016)) or ((FNED7-bin-6.genome.CDS.2019 or FNED7-bin-6.genome.CDS.1691)) or ((FNED7-bin-6.genome.CDS.1693 or FNED7-bin-6.genome.CDS.2017))

48. Dipeptide transport via ABC system (gly-asn), EC 3.A.1.5.-
   H2O [cytosol_0] + ATP [cytosol_0] + gly-asn-L [extracellular_0] → ADP [cytosol_0] + Phosphate [cytosol_0] + H+ [cytosol_0] + gly-asn-L [cytosol_0]
   Genes: ((FNED7-bin-6.genome.CDS.1573 or FNED7-bin-6.genome.CDS.1285)) or ((FNED7-bin-6.genome.CDS.1287)) or ((FNED7-bin-6.genome.CDS.1574 or FNED7-bin-6.genome.CDS.1286)) or ((FNED7-bin-6.genome.CDS.1289 or FNED7-bin-6.genome.CDS.1576))

49. Potassium uptake, EC 1.A.1.-.-
   K+ [extracellular_0] ⇌ K+ [cytosol_0]
   Genes: FNED7-bin-6.genome.CDS.1414

50. oligopeptide transporting ATPase, EC 3.6.3.23, 3.A.1.5.-
   H2O [cytosol_0] + ATP [cytosol_0] + Ala-His [extracellular_0] → ADP [cytosol_0] + Phosphate [cytosol_0] + H+ [cytosol_0] + Ala-His [cytosol_0]
   Genes: ((FNED7-bin-6.genome.CDS.1285 or FNED7-bin-6.genome.CDS.1573)) or ((FNED7-bin-6.genome.CDS.1287)) or ((FNED7-bin-6.genome.CDS.1574 or FNED7-bin-6.genome.CDS.1286)) or ((FNED7-bin-6.genome.CDS.1289 or FNED7-bin-6.genome.CDS.1576))

51. CO2 transporter via diffusion
   CO2 [extracellular_0] ⇌ CO2 [cytosol_0]
   Genes: unknown gene

52. Mg2 importing ATPase, EC 3.6.3.2, 7.2.2.m
   H2O [cytosol_0] + ATP [cytosol_0] + Mg [extracellular_0] → ADP [cytosol_0] + Phosphate [cytosol_0] + H+ [cytosol_0] + Mg [cytosol_0]
   Genes: unknown gene

53. magnesium transport in/out via permease (no H+), EC 1.A.35.-.-
   Mg [cytosol_0] ⇌ Mg [extracellular_0]
   Genes: FNED7-bin-6.genome.CDS.1280

54. monosaccharide transporting ATPase, EC 3.6.3.17
   H2O [cytosol_0] + ATP [cytosol_0] + D-Ribose [extracellular_0] → ADP [cytosol_0] + Phosphate [cytosol_0] + H+ [cytosol_0] + D-Ribose [cytosol_0]
   Genes: (FNED7-bin-6.genome.CDS.2154 or FNED7-bin-6.genome.CDS.2190) and (FNED7-bin-6.genome.CDS.1535 or FNED7-bin-6.genome.CDS.2153)

55. D-ribose transport out via ABC system, EC 3.A.1.2.-
   H2O [cytosol_0] + ATP [cytosol_0] + D-Ribose [cytosol_0] → ADP [cytosol_0] + Phosphate [cytosol_0] + H+ [cytosol_0] + D-Ribose [extracellular_0]
   Genes: (FNED7-bin-6.genome.CDS.1535 or FNED7-bin-6.genome.CDS.2153) and (FNED7-bin-6.genome.CDS.2154 or FNED7-bin-6.genome.CDS.2190)

Genes: FNED7-bin-6.genome.CDS.1534, FNED7-bin-6.genome.CDS.1285, FNED7-bin-6.genome.CDS.1573, FNED7-bin-6.genome.CDS.1287, FNED7-bin-6.genome.CDS.1286, FNED7-bin-6.genome.CDS.1574, FNED7-bin-6.genome.CDS.1576, FNED7-bin-6.genome.CDS.1289, FNED7-bin-6.genome.CDS.1988, FNED7-bin-6.genome.CDS.1901, FNED7-bin-6.genome.CDS.1900, FNED7-bin-6.genome.CDS.1899, FNED7-bin-6.genome.CDS.1690, FNED7-bin-6.genome.CDS.2018, FNED7-bin-6.genome.CDS.2015, FNED7-bin-6.genome.CDS.1694, FNED7-bin-6.genome.CDS.2016, FNED7-bin-6.genome.CDS.1692, FNED7-bin-6.genome.CDS.2019, FNED7-bin-6.genome.CDS.1691, FNED7-bin-6.genome.CDS.2017, FNED7-bin-6.genome.CDS.1693, FNED7-bin-6.genome.CDS.1426, FNED7-bin-6.genome.CDS.1420, FNED7-bin-6.genome.CDS.1423, FNED7-bin-6.genome.CDS.1421, FNED7-bin-6.genome.CDS.1422, FNED7-bin-6.genome.CDS.1884, FNED7-bin-6.genome.CDS.1883, FNED7-bin-6.genome.CDS.1366, FNED7-bin-6.genome.CDS.1367, FNED7-bin-6.genome.CDS.1365, FNED7-bin-6.genome.CDS.2074, FNED7-bin-6.genome.CDS.2076, FNED7-bin-6.genome.CDS.2072, FNED7-bin-6.genome.CDS.2069, FNED7-bin-6.genome.CDS.2073, FNED7-bin-6.genome.CDS.2071, FNED7-bin-6.genome.CDS.2082, FNED7-bin-6.genome.CDS.2070, FNED7-bin-6.genome.CDS.2075, FNED7-bin-6.genome.CDS.2077, FNED7-bin-6.genome.CDS.2078, FNED7-bin-6.genome.CDS.2080, FNED7-bin-6.genome.CDS.2079, FNED7-bin-6.genome.CDS.2081, FNED7-bin-6.genome.CDS.2146, FNED7-bin-6.genome.CDS.2190, FNED7-bin-6.genome.CDS.2154, FNED7-bin-6.genome.CDS.1535, FNED7-bin-6.genome.CDS.2153, FNED7-bin-6.genome.CDS.1602, FNED7-bin-6.genome.CDS.1957, FNED7-bin-6.genome.CDS.1950, FNED7-bin-6.genome.CDS.1280, FNED7-bin-6.genome.CDS.1762, FNED7-bin-6.genome.CDS.1750, FNED7-bin-6.genome.CDS.2143, FNED7-bin-6.genome.CDS.2144, FNED7-bin-6.genome.CDS.2084, FNED7-bin-6.genome.CDS.1414

Subsystem: Transport